One subsystem of P_copri_DSM18205 (cumbof/muODE), a genome-scale metabolic model of an organism or community that the file does not name: 53 reactions and 14 genes.

reaction | equation | compartment | EC | gene rule | PMID
Ethanol:NADP+ oxidoreductase | NADP + Ethanol <-> H+ + NADPH + Acetaldehyde | cytosol | 1.1.1.2 | NZ_GG662007_1_281 or NZ_GG662013_1_160 or NZ_GG662014_1_341 or NZ_GG662014_1_348 or NZ_GG662014_1_427 or NZ_GG662014_1_533 | -
Succinyl-CoA:acetyl-CoA C-acyltransferase | CoA + 3-Oxoadipyl-CoA -> Acetyl-CoA + Succinyl-CoA | cytosol | 2.3.1.16, 2.3.1.9 | NZ_GG662010_1_112 or NZ_GG662010_1_115 | -
Acetyl-CoA:acetyl-CoA C-acetyltransferase | 2 Acetyl-CoA <-> CoA + Acetoacetyl-CoA | cytosol | 2.3.1.16, 2.3.1.9 | NZ_GG662010_1_112 or NZ_GG662010_1_115 | -
(S)-3-Hydroxybutanoyl-CoA:NAD+ oxidoreductase | NAD + (S)-3-Hydroxybutyryl-CoA <-> H+ + NADH + Acetoacetyl-CoA | cytosol | 1.1.1.35 | NZ_GG662010_1_110 | -
acetyl-CoA:propanoyl-CoA 2-C-acetyltransferase | Acetyl-CoA + Propionyl-CoA <-> CoA + 2-Methylacetoacetyl-CoA | cytosol | 2.3.1.16, 2.3.1.9 | NZ_GG662010_1_112 or NZ_GG662010_1_115 | -
butanoyl-CoA:acetyl-CoA C-butanoyltransferase | Acetyl-CoA + Butyryl-CoA <-> CoA + 3-Oxohexanoyl-CoA | cytosol | 2.3.1.16, 2.3.1.9 | NZ_GG662010_1_112 or NZ_GG662010_1_115 | -
(S)-Hydroxyhexanoyl-CoA:NAD+ oxidoreductase | NAD + (S)-Hydroxyhexanoyl-CoA <-> H+ + NADH + 3-Oxohexanoyl-CoA | cytosol | 1.1.1.35 | NZ_GG662010_1_110 | -
Octanoyl-CoA:acetyl-CoA C-acyltransferase | Acetyl-CoA + Octanoyl-CoA <-> CoA + 3-Oxodecanoyl-CoA | cytosol | 2.3.1.16, 2.3.1.9 | NZ_GG662010_1_112 or NZ_GG662010_1_115 | -
(S)-Hydroxydecanoyl-CoA:NAD+ oxidoreductase | NAD + (S)-Hydroxydecanoyl-CoA <-> H+ + NADH + 3-Oxodecanoyl-CoA | cytosol | 1.1.1.35 | NZ_GG662010_1_110 | -
myristoyl-CoA:acetylCoA C-myristoyltransferase | Acetyl-CoA + Myristoyl-CoA <-> CoA + 3-Oxopalmitoyl-CoA | cytosol | 2.3.1.16, 2.3.1.9 | NZ_GG662010_1_112 or NZ_GG662010_1_115 | -
(S)-3-Hydroxyhexadecanoyl-CoA:NAD+ oxidoreductase | NAD + (S)-3-Hydroxyhexadecanoyl-CoA <-> H+ + NADH + 3-Oxopalmitoyl-CoA | cytosol | 1.1.1.35 | NZ_GG662010_1_110 | -
Decanoyl-CoA:acetyl-CoA C-acyltransferase | Acetyl-CoA + Decanoyl-CoA <-> CoA + 3-Oxododecanoyl-CoA | cytosol | 2.3.1.16, 2.3.1.9 | NZ_GG662010_1_112 or NZ_GG662010_1_115 | -
(S)-3-Hydroxydodecanoyl-CoA:NAD+ oxidoreductase | NAD + (S)-3-Hydroxydodecanoyl-CoA <-> H+ + NADH + 3-Oxododecanoyl-CoA | cytosol | 1.1.1.35 | NZ_GG662010_1_110 | -
Hexanoyl-CoA:acetyl-CoA C-acyltransferase | Acetyl-CoA + Hexanoyl-CoA <-> CoA + 3-Oxooctanoyl-CoA | cytosol | 2.3.1.16, 2.3.1.9 | NZ_GG662010_1_112 or NZ_GG662010_1_115 | -
(S)-Hydroxyoctanoyl-CoA:NAD+ oxidoreductase | NAD + (S)-Hydroxyoctanoyl-CoA <-> H+ + NADH + 3-Oxooctanoyl-CoA | cytosol | 1.1.1.35 | NZ_GG662010_1_110 | -
rxn03796 | CoA + Benzoyl acetyl-CoA <-> H+ + Acetyl-CoA + Benzoyl-CoA | cytosol | 2.3.1.16, 2.3.1.9 | NZ_GG662010_1_112 or NZ_GG662010_1_115 | -
Acyl-CoA:acetyl-CoA C-acyltransferase | Acetyl-CoA + Acyl-CoA <-> CoA + 3-Oxoacyl-CoA | cytosol | 2.3.1.16, 2.3.1.9 | NZ_GG662010_1_112 or NZ_GG662010_1_115 | -
(3S)-3-Hydroxyacyl-CoA:NAD+ oxidoreductase | NAD + (S)-3-Hydroxyacyl-CoA <-> H+ + NADH + 3-Oxoacyl-CoA | cytosol | 1.1.1.35 | NZ_GG662010_1_110 | -
pyruvate ferredoxin oxidoreductase | H+ + CO2 + Acetyl-CoA + 2 Reducedferredoxin <-> Pyruvate + CoA + 2 Oxidizedferredoxin | cytosol | 1.2.7.1 | - | -
PDH2 | 2 H+ + Pyruvate + FMN + CoA -> CO2 + Acetyl-CoA + FMNH2 | cytosol | 1.2.7.1 | - | -
Lauroyl-CoA:acetyl-CoA C-acyltransferase | Acetyl-CoA + Lauroyl-CoA <-> CoA + 3-Oxotetradecanoyl-CoA | cytosol | 2.3.1.16, 2.3.1.9 | NZ_GG662010_1_112 or NZ_GG662010_1_115 | -
(S)-3-Hydroxytetradecanoyl-CoA:NAD+ oxidoreductase | H+ + NADH + 3-Oxotetradecanoyl-CoA -> NAD + (S)-3-Hydroxytetradecanoyl-CoA | cytosol | 1.1.1.35 | NZ_GG662010_1_110 | -
rxn07681 | Acetyl-CoA + OPC6-CoA <-> CoA + 3-Oxo-OPC8-CoA | cytosol | 2.3.1.16, 2.3.1.9 | NZ_GG662010_1_112 or NZ_GG662010_1_115 | -
rxn07680 | NAD + 3-Hydroxy-OPC8-CoA <-> H+ + NADH + 3-Oxo-OPC8-CoA | cytosol | 1.1.1.35 | NZ_GG662010_1_110 | -
rxn07685 | Acetyl-CoA + OPC4-CoA <-> CoA + 3-Oxo-OPC6-CoA | cytosol | 2.3.1.16, 2.3.1.9 | NZ_GG662010_1_112 or NZ_GG662010_1_115 | -
rxn07684 | NAD + 3-Hydroxy-OPC6-CoA <-> H+ + NADH + 3-Oxo-OPC6-CoA | cytosol | 1.1.1.35 | NZ_GG662010_1_110 | -
rxn07689 | Acetyl-CoA + (+)-7-Isojasmonic acid CoA <-> CoA + 3-Oxo-OPC4-CoA | cytosol | 2.3.1.16, 2.3.1.9 | NZ_GG662010_1_112 or NZ_GG662010_1_115 | -
rxn07688 | NAD + 3-Hydroxy-OPC4-CoA <-> H+ + NADH + 3-Oxo-OPC4-CoA | cytosol | 1.1.1.35 | NZ_GG662010_1_110 | -
rxn07727 | Acetyl-CoA + (4Z,7Z,10Z,13Z,16Z,19Z)-Docosahexaenoyl-CoA <-> CoA + (6Z,9Z,12Z,15Z,18Z,21Z)-3-Oxotetracosahexa-6,9,12,15,18,21-enoyl-CoA | cytosol | 2.3.1.16, 2.3.1.9 | NZ_GG662010_1_112 or NZ_GG662010_1_115 | -
rxn07743 | Acetyl-CoA + (4Z,7Z,10Z,13Z,16Z)-Docosapentaenoyl-CoA <-> CoA + (6Z,9Z,12Z,15Z,18Z)-3-Oxotetracosapenta-6,9,12,15,18-enoyl-CoA | cytosol | 2.3.1.16, 2.3.1.9 | NZ_GG662010_1_112 or NZ_GG662010_1_115 | -
7-methyl-3-oxo-6-octenoyl-CoA:acetyl-CoA C-acyltransferase | CoA + 7-Methyl-3-oxo-6-octenoyl-CoA <-> Acetyl-CoA + 5-Methylhex-4-enoyl-CoA | cytosol | 2.3.1.16, 2.3.1.9 | NZ_GG662010_1_112 or NZ_GG662010_1_115 | -
3-methylcrotonyl-CoA:acetyl-CoA C-acyltransferase | CoA + 5-Methyl-3-oxo-4-hexenoyl-CoA <-> H+ + Acetyl-CoA + Dimethylacryloyl-CoA | cytosol | 2.3.1.16, 2.3.1.9 | NZ_GG662010_1_112 or NZ_GG662010_1_115 | -
2-oxobutanoate:ferredoxin 2-oxidoreductase (CoA-propionylating) | CoA + 2-Oxobutyrate + 2 Oxidizedferredoxin -> H+ + CO2 + Propionyl-CoA + 2 Reducedferredoxin | cytosol | 1.2.7.1 | - | -
Butyryl-CoA dehydrogenase (Etf complex) | 2 NADH + Crotonyl-CoA + 2 Oxidizedferredoxin -> 2 NAD + Butyryl-CoA + 2 Reducedferredoxin | cytosol | 1.3.1.109 | NZ_GG662010_1_107 or NZ_GG662010_1_108 | -
Glycerol:NADP+ oxidoreductase | NADP + Glycerol <-> H+ + NADPH + D-Glyceraldehyde | cytosol | 1.1.1.21 | NZ_GG662007_1_281 or NZ_GG662013_1_160 or NZ_GG662014_1_341 or NZ_GG662014_1_348 or NZ_GG662014_1_427 or NZ_GG662014_1_533 or NZ_GG662014_1_564 | -
(R)-Mevalonate:NADP+ oxidoreductase | NADPH + Mevaldate -> NADP + Mevalonic acid | cytosol | 1.1.1.2 | NZ_GG662007_1_281 or NZ_GG662013_1_160 or NZ_GG662014_1_341 or NZ_GG662014_1_348 or NZ_GG662014_1_427 or NZ_GG662014_1_533 | -
indole-3-ethanol:NADP+ oxidoreductase | NADP + Tryptophol <-> H+ + NADPH + Indoleacetaldehyde | cytosol | 1.1.1.2 | NZ_GG662007_1_281 or NZ_GG662013_1_160 or NZ_GG662014_1_341 or NZ_GG662014_1_348 or NZ_GG662014_1_427 or NZ_GG662014_1_533 | -
(S)-3-Hydroxybutanoyl-CoA hydro-lyase | (S)-3-Hydroxybutyryl-CoA <-> H2O + Crotonyl-CoA | cytosol | 4.2.1.150 | NZ_GG662010_1_111 | -
(3R)-3-Hydroxybutanoyl-CoA hydro-lyase | (R)-3-Hydroxybutanoyl-CoA <-> H2O + Crotonyl-CoA | cytosol | 4.2.1.150 | NZ_GG662010_1_111 | -
rxn03874 | H2O + H+ + Crotonyl-CoA <-> 3-Hydroxybutanoyl-CoA | cytosol | 4.2.1.150 | NZ_GG662010_1_111 | -
rxn02527 | H+ + NADH + Butanal <-> NAD + n-Butanol | cytosol | 1.1.1.- | NZ_GG662006_1_114 or NZ_GG662007_1_281 or NZ_GG662013_1_160 or NZ_GG662014_1_341 or NZ_GG662014_1_427 or NZ_GG662014_1_533 | -
rxn02528 | H+ + NADPH + Butanal <-> NADP + n-Butanol | cytosol | 1.1.1.2 | NZ_GG662007_1_281 or NZ_GG662013_1_160 or NZ_GG662014_1_341 or NZ_GG662014_1_348 or NZ_GG662014_1_427 or NZ_GG662014_1_533 | -
3alpha,7alpha,24-trihydroxy-5beta-cholestanoyl-CoA:NAD+ oxidoreductase | NAD + 3alpha,7alpha,24-Trihydroxy-5beta-cholestanoyl-CoA <-> H+ + NADH + 3alpha,7alpha-Dihydroxy-5beta-24-oxocholestanoyl-CoA | cytosol | 1.1.1.35 | NZ_GG662010_1_110 | -
acetyl-CoA C-acyltransferase, putative / 3-ketoacyl-CoA thiolase, putative | CoA + 3alpha,7alpha-Dihydroxy-5beta-24-oxocholestanoyl-CoA -> Propionyl-CoA + Chenodeoxyglycocholoyl-CoA | cytosol | 2.3.1.16, 2.3.1.9 | NZ_GG662010_1_112 or NZ_GG662010_1_115 | -
3alpha,7alpha,12alpha,24-tetrahydroxy-5beta-cholestanoyl-CoA:NAD+ oxidoreductase | NAD + 3alpha,7alpha,12alpha,24-Tetrahydroxy-5beta-cholestanoyl-CoA <-> H+ + NADH + 3alpha,7alpha,12alpha-Trihydroxy-5beta-24-oxocholestanoyl-CoA | cytosol | 1.1.1.35 | NZ_GG662010_1_110 | -
3alpha,7alpha,12alpha,24-tetrahydroxy-5beta-cholestanoyl-CoA:NAD+ oxidoreductase | NAD + (24R,25R)-3alpha,7alpha,12alpha,24-Tetrahydroxy-5beta-cholestan-26- oyl-CoA <-> H+ + NADH + 3alpha,7alpha,12alpha-Trihydroxy-5beta-24-oxocholestanoyl-CoA | cytosol | 1.1.1.35 | NZ_GG662010_1_110 | -
6-Hydroxyhexanoate:NADP+ oxidoreductase | NADP + 6-Hydroxyhexanoate <-> H+ + NADPH + 6-Oxohexanoate | cytosol | 1.1.1.2 | NZ_GG662007_1_281 or NZ_GG662013_1_160 or NZ_GG662014_1_341 or NZ_GG662014_1_348 or NZ_GG662014_1_427 or NZ_GG662014_1_533 | -
(3S)-3-Hydroxyacyl-CoA:NAD+ oxidoreductase | NAD + (Hydroxymethylphenyl)succinyl-CoA <-> H+ + NADH + Benzoylsuccinyl-CoA | cytosol | 1.1.1.35 | NZ_GG662010_1_110 | -
(S)-3-hydroxyacyl-CoA:NAD+ oxidoreductase | H+ + NADH + 3-Oxoadipyl-CoA -> NAD + (3S)-3-Hydroxyadipyl-CoA | cytosol | 1.1.1.35 | NZ_GG662010_1_110 | -
3-hydroxy-5-methylhex-4-enoyl-CoA:NAD+ oxidoreductase | NAD + 3-Hydroxy-5-methylhex-4-enoyl-CoA <-> H+ + NADH + 5-Methyl-3-oxo-4-hexenoyl-CoA | cytosol | 1.1.1.35 | NZ_GG662010_1_110 | -
3-hydroxyacyl-CoA dehydrogenase (3-oxooctadecanoyl-CoA) | NAD + (S)-3-Hydroxyoctadecanoyl-CoA -> H+ + NADH + 3-Oxostearoyl-CoA | cytosol | 1.1.1.35 | NZ_GG662010_1_110 | -
3-ketoacyl-CoA thiolase | CoA + 3-Oxostearoyl-CoA -> H+ + Acetyl-CoA + Palmitoyl-CoA | cytosol | 2.3.1.16, 2.3.1.9 | NZ_GG662010_1_112 or NZ_GG662010_1_115 | -
3-Hydroxy-2-methylpropanoate:NAD+ oxidoreductase | NAD + (2R)-3-hydroxy-2-methylpropanoate <-> H+ + NADH + (2S)-2-methyl-3-oxopropanoate | cytosol | 1.1.1.35 | NZ_GG662010_1_110 | -

Genes: NZ_GG662010_1_112, NZ_GG662010_1_115, NZ_GG662007_1_281, NZ_GG662013_1_160, NZ_GG662014_1_341, NZ_GG662014_1_348, NZ_GG662014_1_427, NZ_GG662014_1_533, NZ_GG662014_1_564, NZ_GG662010_1_110, NZ_GG662010_1_111, NZ_GG662006_1_114, NZ_GG662010_1_107, NZ_GG662010_1_108

Subsystem: pyruvate fermentation to butanol I